2-Oxocarboxylic acid metabolism - Natronosporangium hydrolyticum
KEGG pathway nhy01210
Organism: Natronosporangium hydrolyticum (Prokaryotes > Bacteria > Actinomycetota > Natronosporangium)
Derived from the reference map by orthology, which does not show that the pathway is active here.
Only part of this genome's gene assignments is listed here.
Class: Pathway map

## Valine/isoleucine biosynthesis, pyruvate => valine / 2-oxobutanoate => isoleucine (module M00019, complete in this genome)
1) Pyruvate => (S)-2-Acetolactate. (S)-2-Acetolactate + CO2 <=> 2 Pyruvate (R00226, EC 2.2.1.6). Catalysed by acetolactate synthase I/II/III large subunit: JQS43_18800; acetolactate synthase I/III small subunit: ilvN (JQS43_18795).
2) (S)-2-Acetolactate <=> 3-Hydroxy-3-methyl-2-oxobutanoic acid (R05071, EC 1.1.1.86). Catalysed by ketol-acid reductoisomerase: ilvC (JQS43_18790).
3) 3-Hydroxy-3-methyl-2-oxobutanoic acid => (R)-2,3-Dihydroxy-3-methylbutanoate. (R)-2,3-Dihydroxy-3-methylbutanoate + NADP+ <=> 3-Hydroxy-3-methyl-2-oxobutanoic acid + NADPH + H+ (R04440, EC 1.1.1.86). Catalysed by ketol-acid reductoisomerase: ilvC.
* Alternative to steps 2-3: (S)-2-Acetolactate => (R)-2,3-Dihydroxy-3-methylbutanoate. (R)-2,3-Dihydroxy-3-methylbutanoate + NADP+ <=> (S)-2-Acetolactate + NADPH + H+ (R04439, EC 1.1.1.86). Catalysed by ketol-acid reductoisomerase: ilvC.
4) (R)-2,3-Dihydroxy-3-methylbutanoate => 3-Methyl-2-oxobutanoic acid. (R)-2,3-Dihydroxy-3-methylbutanoate <=> 3-Methyl-2-oxobutanoic acid + H2O (R04441, EC 4.2.1.9). Catalysed by dihydroxy-acid dehydratase: ilvD (JQS43_18805).
5) 3-Methyl-2-oxobutanoic acid <=> L-Valine. L-Valine + 2-Oxoglutarate <=> 3-Methyl-2-oxobutanoic acid + L-Glutamate (R01214, EC 2.6.1.42). Catalysed by branched-chain amino acid aminotransferase: JQS43_18760, JQS43_21055.
6) New starting compound: 2-Oxobutanoate => (S)-2-Aceto-2-hydroxybutanoate. Pyruvate + 2-Oxobutanoate <=> (S)-2-Aceto-2-hydroxybutanoate + CO2 (R08648, EC 2.2.1.6). Catalysed by acetolactate synthase I/II/III large subunit: JQS43_18800; acetolactate synthase I/III small subunit: ilvN.
7) (S)-2-Aceto-2-hydroxybutanoate <=> (R)-3-Hydroxy-3-methyl-2-oxopentanoate (R05069, EC 1.1.1.86). Catalysed by ketol-acid reductoisomerase: ilvC.
8) (R)-3-Hydroxy-3-methyl-2-oxopentanoate => (R)-2,3-Dihydroxy-3-methylpentanoate. (R)-2,3-Dihydroxy-3-methylpentanoate + NADP+ <=> (R)-3-Hydroxy-3-methyl-2-oxopentanoate + NADPH + H+ (R05068, EC 1.1.1.86). Catalysed by ketol-acid reductoisomerase: ilvC.
9) (R)-2,3-Dihydroxy-3-methylpentanoate => (S)-3-Methyl-2-oxopentanoic acid. (R)-2,3-Dihydroxy-3-methylpentanoate <=> (S)-3-Methyl-2-oxopentanoic acid + H2O (R05070, EC 4.2.1.9). Catalysed by dihydroxy-acid dehydratase: ilvD.
10) (S)-3-Methyl-2-oxopentanoic acid <=> L-Isoleucine. L-Isoleucine + 2-Oxoglutarate <=> (S)-3-Methyl-2-oxopentanoic acid + L-Glutamate (R02199, EC 2.6.1.42). Catalysed by branched-chain amino acid aminotransferase: JQS43_18760, JQS43_21055.

## Citrate cycle, first carbon oxidation, oxaloacetate => 2-oxoglutarate (module M00010, complete in this genome)
1) Oxaloacetate + Acetyl-CoA => Citrate. Citrate + CoA <=> Acetyl-CoA + H2O + Oxaloacetate (R00351, EC 2.3.3.1). Catalysed by citrate synthase: JQS43_09450, JQS43_15575, JQS43_15580, JQS43_23645.
2) Citrate => Isocitrate. Citrate <=> cis-Aconitate + H2O (R01325, EC 4.2.1.3). Catalysed by aconitate hydratase: JQS43_09530. Then: Isocitrate <=> cis-Aconitate + H2O (R01900, EC 4.2.1.3). Catalysed by aconitate hydratase: JQS43_09530. Alternatively: Citrate <=> Isocitrate (R01324, EC 4.2.1.3). Catalysed by aconitate hydratase: JQS43_09530.
3) Isocitrate => 2-Oxoglutarate. Isocitrate + NADP+ <=> Oxalosuccinate + NADPH + H+ (R01899, EC 1.1.1.42). Catalysed by isocitrate dehydrogenase: JQS43_04580. Then: Oxalosuccinate <=> 2-Oxoglutarate + CO2 (R00268, EC 1.1.1.42). Catalysed by isocitrate dehydrogenase: JQS43_04580. Alternatively: Isocitrate + NADP+ <=> 2-Oxoglutarate + CO2 + NADPH + H+ (R00267, EC 1.1.1.42). Catalysed by isocitrate dehydrogenase: JQS43_04580.

## Ornithine biosynthesis, glutamate => ornithine (module M00028, complete in this genome)
1) L-Glutamate => N-Acetyl-L-glutamate. Acetyl-CoA + L-Glutamate <=> CoA + N-Acetyl-L-glutamate (R00259, EC 2.3.1.1). Catalysed by amino-acid N-acetyltransferase: JQS43_22575; glutamate N-acetyltransferase / amino-acid N-acetyltransferase: argJ (JQS43_12625).
2) N-Acetyl-L-glutamate => N-Acetyl-L-glutamate 5-phosphate. ATP + N-Acetyl-L-glutamate <=> ADP + N-Acetyl-L-glutamate 5-phosphate (R02649, EC 2.7.2.8). Catalysed by acetylglutamate kinase: argB (JQS43_12630).
3) N-Acetyl-L-glutamate 5-phosphate => N-Acetyl-L-glutamate 5-semialdehyde. N-Acetyl-L-glutamate 5-semialdehyde + Orthophosphate + NADP+ <=> N-Acetyl-L-glutamate 5-phosphate + NADPH + H+ (R03443, EC 1.2.1.38). Catalysed by N-acetyl-gamma-glutamyl-phosphate reductase: JQS43_12620.
4) N-Acetyl-L-glutamate 5-semialdehyde => N-Acetylornithine. N-Acetylornithine + 2-Oxoglutarate <=> N-Acetyl-L-glutamate 5-semialdehyde + L-Glutamate (R02283, EC 2.6.1.11). Catalysed by acetylornithine/N-succinyldiaminopimelate aminotransferase: JQS43_12635.
5) N-Acetylornithine => L-Ornithine. N-Acetylornithine + L-Glutamate <=> L-Ornithine + N-Acetyl-L-glutamate (R02282, EC 2.3.1.35). Catalysed by glutamate N-acetyltransferase / amino-acid N-acetyltransferase: argJ.

## Leucine biosynthesis, 2-oxoisovalerate => 2-oxoisocaproate (module M00432, complete in this genome)
1) 3-Methyl-2-oxobutanoic acid + Acetyl-CoA => alpha-Isopropylmalate. alpha-Isopropylmalate + CoA <=> Acetyl-CoA + 3-Methyl-2-oxobutanoic acid + H2O (R01213, EC 2.3.3.13). Catalysed by 2-isopropylmalate synthase: leuA (JQS43_00990), JQS43_18745.
2) alpha-Isopropylmalate => (2R,3S)-3-Isopropylmalate. alpha-Isopropylmalate <=> 2-Isopropylmaleate + H2O (R03968, EC 4.2.1.33). Catalysed by 3-isopropylmalate/(R)-2-methylmalate dehydratase large subunit: leuC (JQS43_18720); 3-isopropylmalate/(R)-2-methylmalate dehydratase small subunit: leuD (JQS43_18715). Then: (2R,3S)-3-Isopropylmalate <=> 2-Isopropylmaleate + H2O (R04001, EC 4.2.1.33). Catalysed by 3-isopropylmalate/(R)-2-methylmalate dehydratase large subunit: leuC; 3-isopropylmalate/(R)-2-methylmalate dehydratase small subunit: leuD.
3) (2R,3S)-3-Isopropylmalate => 4-Methyl-2-oxopentanoate. (2R,3S)-3-Isopropylmalate + NAD+ <=> (2S)-2-Isopropyl-3-oxosuccinate + NADH + H+ (R04426, EC 1.1.1.85). Catalysed by 3-isopropylmalate dehydrogenase: JQS43_18765. Then: 4-Methyl-2-oxopentanoate + CO2 <=> (2S)-2-Isopropyl-3-oxosuccinate (R01652). Non-enzymatic.

## Isoleucine biosynthesis, pyruvate => 2-oxobutanoate (module M00535, partly present)
1) Pyruvate => (R)-2-Methylmalate. Reaction R07399.
2) (R)-2-Methylmalate => 2-Methylmaleate. (R)-2-Methylmalate <=> 2-Methylmaleate + H2O (R03896, EC 4.2.1.35). Catalysed by 3-isopropylmalate/(R)-2-methylmalate dehydratase large subunit: leuC; 3-isopropylmalate/(R)-2-methylmalate dehydratase small subunit: leuD.
3) 2-Methylmaleate => D-erythro-3-Methylmalate. 2-Methylmaleate + H2O <=> D-erythro-3-Methylmalate (R03898, EC 4.2.1.35). Catalysed by 3-isopropylmalate/(R)-2-methylmalate dehydratase large subunit: leuC; 3-isopropylmalate/(R)-2-methylmalate dehydratase small subunit: leuD.
4) D-erythro-3-Methylmalate => 2-Oxobutanoate. 2-Oxobutanoate + CO2 + NADH + H+ <=> D-erythro-3-Methylmalate + NAD+ (R00994, EC 1.1.1.85). Catalysed by 3-isopropylmalate dehydrogenase: JQS43_18765.

## Further reactions
* L-Aspartate => 4-Phospho-L-aspartate. ATP + L-Aspartate <=> ADP + 4-Phospho-L-aspartate (R00480, EC 2.7.2.4). Catalysed by aspartate kinase: JQS43_01005.
* 4-Phospho-L-aspartate => L-Aspartate 4-semialdehyde. L-Aspartate 4-semialdehyde + Orthophosphate + NADP+ <=> 4-Phospho-L-aspartate + NADPH + H+ (R02291, EC 1.2.1.11). Catalysed by aspartate-semialdehyde dehydrogenase: JQS43_01010.
* Links 2-Oxoglutarate + L-Phenylalanine and L-Glutamate + Phenylpyruvate. L-Phenylalanine + 2-Oxoglutarate <=> Phenylpyruvate + L-Glutamate (R00694, EC 2.6.1.1). Catalysed by aspartate aminotransferase: JQS43_03770.
* Links 2-Oxoglutarate + L-Tyrosine and L-Glutamate + 3-(4-Hydroxyphenyl)pyruvate. L-Tyrosine + 2-Oxoglutarate <=> 3-(4-Hydroxyphenyl)pyruvate + L-Glutamate (R00734, EC 2.6.1.1). Catalysed by aspartate aminotransferase: JQS43_03770.
* 2-Oxoglutarate => Succinyl-CoA. 2 Reduced ferredoxin + Succinyl-CoA + CO2 + 2 H+ <=> 2 Oxidized ferredoxin + 2-Oxoglutarate + CoA (R01197, EC 1.2.7.11, 1.2.7.3). Catalysed by 2-oxoglutarate/2-oxoacid ferredoxin oxidoreductase subunit alpha: JQS43_02170; 2-oxoglutarate/2-oxoacid ferredoxin oxidoreductase subunit beta: JQS43_02165.
* 2-Oxoglutarate => Succinyl-CoA. 2-Oxoglutarate + CoA + NAD+ <=> Succinyl-CoA + CO2 + NADH + H+ (R08549, EC 1.2.1.105). Catalysed by dihydrolipoyl dehydrogenase: lpdA (JQS43_07820); multifunctional 2-oxoglutarate metabolism enzyme: JQS43_05040.
* 2-Oxoadipate => Glutaryl-CoA. 2-Oxoadipate + CoA + NAD+ <=> Glutaryl-CoA + CO2 + NADH + H+ (R01933, EC 1.2.1.-). Catalysed by dihydrolipoyl dehydrogenase: lpdA.
* 2-Oxoadipate <=> L-2-Aminoadipate. L-2-Aminoadipate + 2-Oxoglutarate <=> 2-Oxoadipate + L-Glutamate (R01939, EC 2.6.1.39). Catalysed by 2-aminoadipate transaminase: JQS43_25585, JQS43_25830.
* Pyruvate => Acetyl-CoA. Pyruvate + CoA + NAD+ <=> Acetyl-CoA + CO2 + NADH + H+ (R00209, EC 1.2.1.104). Catalysed by pyruvate dehydrogenase E1 component subunit beta: JQS43_18875; pyruvate dehydrogenase E1 component: aceE (JQS43_16995); dihydrolipoyl dehydrogenase: lpdA; pyruvate dehydrogenase E2 component (dihydrolipoyllysine-residue acetyltransferase): sucB (JQS43_07815).
* Pyruvate => Acetyl-CoA. 2 Reduced ferredoxin + Acetyl-CoA + CO2 + 2 H+ <=> 2 Oxidized ferredoxin + Pyruvate + CoA (R01196, EC 1.2.7.11). Catalysed by 2-oxoglutarate/2-oxoacid ferredoxin oxidoreductase subunit alpha: JQS43_02170; 2-oxoglutarate/2-oxoacid ferredoxin oxidoreductase subunit beta: JQS43_02165.
* 3-Methyl-2-oxobutanoic acid => 2-Methylpropanoyl-CoA. 3-Methyl-2-oxobutanoic acid + CoA + NAD+ <=> 2-Methylpropanoyl-CoA + CO2 + NADH + H+ (R01210, EC 1.2.1.25). Catalysed by 2-oxoisovalerate dehydrogenase E1 component subunit alpha: pdhA (JQS43_25295); 2-oxoisovalerate dehydrogenase E1 component subunit beta: JQS43_25300; dihydrolipoyl dehydrogenase: lpdA; 2-oxoisovalerate dehydrogenase E2 component (dihydrolipoyl transacylase): JQS43_25305.
* 2-Oxobutanoate <=> (S)-2-Aminobutanoate. (S)-2-Aminobutanoate + 2-Oxoglutarate <=> 2-Oxobutanoate + L-Glutamate (R10991, EC 2.6.1.42). Catalysed by branched-chain amino acid aminotransferase: JQS43_18760, JQS43_21055.
* (S)-3-Methyl-2-oxopentanoic acid => (S)-2-Methylbutanoyl-CoA. (S)-3-Methyl-2-oxopentanoic acid + CoA + NAD+ <=> (S)-2-Methylbutanoyl-CoA + CO2 + NADH + H+ (R03171, EC 1.2.1.25). Catalysed by 2-oxoisovalerate dehydrogenase E1 component subunit alpha: pdhA; 2-oxoisovalerate dehydrogenase E1 component subunit beta: JQS43_25300; dihydrolipoyl dehydrogenase: lpdA; 2-oxoisovalerate dehydrogenase E2 component (dihydrolipoyl transacylase): JQS43_25305.
* Oxaloacetate <=> L-Aspartate. L-Aspartate + 2-Oxoglutarate <=> Oxaloacetate + L-Glutamate (R00355, EC 2.6.1.1). Catalysed by aspartate aminotransferase: JQS43_03770.
* alpha-Isopropylmalate => (2R,3S)-3-Isopropylmalate. (2R,3S)-3-Isopropylmalate <=> alpha-Isopropylmalate (R10170, EC 4.2.1.33). Catalysed by 3-isopropylmalate/(R)-2-methylmalate dehydratase large subunit: leuC; 3-isopropylmalate/(R)-2-methylmalate dehydratase small subunit: leuD.
* (2R,3S)-3-Isopropylmalate => 4-Methyl-2-oxopentanoate. (2R,3S)-3-Isopropylmalate + NAD+ <=> 4-Methyl-2-oxopentanoate + CO2 + NADH + H+ (R10052, EC 1.1.1.85). Catalysed by 3-isopropylmalate dehydrogenase: JQS43_18765.
* 4-Methyl-2-oxopentanoate <=> L-Leucine. L-Leucine + 2-Oxoglutarate <=> 4-Methyl-2-oxopentanoate + L-Glutamate (R01090, EC 2.6.1.42). Catalysed by branched-chain amino acid aminotransferase: JQS43_18760, JQS43_21055.
* 4-Methyl-2-oxopentanoate => 3-Methylbutanoyl-CoA. 4-Methyl-2-oxopentanoate + CoA + NAD+ <=> 3-Methylbutanoyl-CoA + CO2 + NADH + H+ (R01651, EC 1.2.1.25). Catalysed by 2-oxoisovalerate dehydrogenase E1 component subunit alpha: pdhA; 2-oxoisovalerate dehydrogenase E1 component subunit beta: JQS43_25300; dihydrolipoyl dehydrogenase: lpdA; 2-oxoisovalerate dehydrogenase E2 component (dihydrolipoyl transacylase): JQS43_25305.
* L-Alanine <=> Pyruvate. L-Alanine + Glyoxylate <=> Pyruvate + Glycine (R00369, EC 2.6.1.-). Catalysed by 2-aminoadipate transaminase: JQS43_25585, JQS43_25830.
* 2-(2'-Methylthio)ethylmalic acid <=> 3-(2'-Methylthio)ethylmalic acid (R08620, EC 4.2.1.170). Catalysed by 3-isopropylmalate/(R)-2-methylmalate dehydratase large subunit: leuC.
* Links 2-Oxo-5-methylthiopentanoic acid and Homomethionine. 2-Oxo-5-methylthiopentanoic acid + L-Amino acid <=> Homomethionine + 2-Oxo acid (R08622, EC 2.6.1.-). Catalysed by branched-chain amino acid aminotransferase: JQS43_18760, JQS43_21055.
* 2-(3'-Methylthio)propylmalic acid <=> 3-(3'-Methylthio)propylmalic acid (R08624, EC 4.2.1.170). Catalysed by 3-isopropylmalate/(R)-2-methylmalate dehydratase large subunit: leuC.
* Links 2-Oxo-6-methylthiohexanoic acid and Dihomomethionine. 2-Oxo-6-methylthiohexanoic acid + L-Amino acid <=> Dihomomethionine + 2-Oxo acid (R08626, EC 2.6.1.-). Catalysed by branched-chain amino acid aminotransferase: JQS43_18760, JQS43_21055.
* 2-(4'-Methylthio)butylmalic acid <=> 3-(4'-Methylthio)butylmalic acid (R08628, EC 4.2.1.170). Catalysed by 3-isopropylmalate/(R)-2-methylmalate dehydratase large subunit: leuC.
* 2-(5'-Methylthio)pentylmalic acid <=> 3-(5'-Methylthio)pentylmalic acid (R08634, EC 4.2.1.170). Catalysed by 3-isopropylmalate/(R)-2-methylmalate dehydratase large subunit: leuC.
* 2-(6'-Methylthio)hexylmalic acid <=> 3-(6'-Methylthio)hexylmalic acid (R08641, EC 4.2.1.170). Catalysed by 3-isopropylmalate/(R)-2-methylmalate dehydratase large subunit: leuC.
* 2-(7'-Methylthio)heptylmalic acid <=> 3-(7'-Methylthio)heptylmalic acid (R08645, EC 4.2.1.170). Catalysed by 3-isopropylmalate/(R)-2-methylmalate dehydratase large subunit: leuC.

## Modules complete in this genome
* Valine/isoleucine biosynthesis, pyruvate => valine / 2-oxobutanoate => isoleucine (M00019)
* Ornithine biosynthesis, glutamate => ornithine (M00028)
* Citrate cycle, first carbon oxidation, oxaloacetate => 2-oxoglutarate (M00010)
* Leucine biosynthesis, 2-oxoisovalerate => 2-oxoisocaproate (M00432)
* Pyruvate oxidation, pyruvate => acetyl-CoA (M00307)
